One subsystem of GintestinalisAssemblageAWB (maureencarey/paradigm), a genome-scale metabolic model of an organism or community that the file does not name: 11 reactions and 3 genes.
The model file names no subsystems; reactions are grouped by the subsystem or pathway that their identifiers have in BiGG, VMH, KEGG or MetaCyc, so a group may be only a fragment of its pathway.

1. Fatty acid  CoA ligase  Iso C140
   ATP + Coenzyme A + Fatty acid (Iso-C14:0) => AMP + Iso C140 CoA + Diphosphate  (cytoplasm)
   Genes: GL50803_9062-t26_1-p1
   MetaNetX MNXR99146

2. Fatty acid  CoA ligase  anteiso C150
   ATP + Coenzyme A + Fatty acid (Anteiso-C15:0) => AMP + Anteiso C150 CoA + Diphosphate  (cytoplasm)
   Genes: GL50803_9062-t26_1-p1
   MetaNetX MNXR99152

3. Fatty acid  CoA ligase  Iso C160
   ATP + Coenzyme A + Fatty acid (iso-C16:0) => AMP + Iso C160 CoA + Diphosphate  (cytoplasm)
   Genes: GL50803_9062-t26_1-p1
   MetaNetX MNXR99154

4. Fatty acid  CoA ligase  Iso C170
   ATP + Coenzyme A + Fatty acid (Iso-C17:0) => AMP + Iso C170 CoA + Diphosphate  (cytoplasm)
   Genes: GL50803_9062-t26_1-p1
   MetaNetX MNXR99160

5. Fatty acid  CoA ligase  anteiso C170
   ATP + Coenzyme A + Fatty acid (Anteiso-C17:0) => AMP + Anteiso C170 CoA + Diphosphate  (cytoplasm)
   Genes: GL50803_9062-t26_1-p1
   MetaNetX MNXR99161

6. CDPdiacylglycerolsn glycerol 3 phosphate 3 phosphatidyltransferase
   0.01 CDPdiacylglycerol B subtilis + Glycerol 3-phosphate => CMP + H+ + 0.01 Phosphatidylglycerophosphate B subtilis  (cytoplasm)
   Genes: GL50803_7259-t26_1-p1
   MetaNetX MNXR142707

7. Fatty acid  CoA ligase  anteiso C171
   ATP + Coenzyme A + Fatty acid (Anteiso-C17:1) => AMP + Anteiso C171 CoA + Diphosphate  (cytoplasm)
   Genes: GL50803_9062-t26_1-p1
   MetaNetX MNXR99163

8. Fatty acid  CoA ligase  Iso C161
   ATP + Coenzyme A + Fatty acid (Iso-C16:1) => AMP + Iso C161 CoA + Diphosphate  (cytoplasm)
   Genes: GL50803_9062-t26_1-p1
   MetaNetX MNXR99157

9. Fatty acid  CoA ligase  Iso C150
   ATP + Coenzyme A + Fatty acid (Iso-C15:0) => AMP + Iso C150 CoA + Diphosphate  (cytoplasm)
   Genes: GL50803_9062-t26_1-p1
   MetaNetX MNXR99151

10. Fatty acid  CoA ligase  Iso C171
   ATP + Coenzyme A + Fatty acid (Iso-C17:1) => AMP + Iso C171 CoA + Diphosphate  (cytoplasm)
   Genes: GL50803_9062-t26_1-p1
   MetaNetX MNXR99162

11. Phosphatidylserine decarboxylase
   0.01 Phosphatidylserine B subtilis => CO2 + 0.01 Phosphatidylethanolamine B subtilis  (cytoplasm)
   Genes: GL50803_16495-t26_1-p1
   MetaNetX MNXR143322

Genes: GL50803_9062-t26_1-p1, GL50803_7259-t26_1-p1, GL50803_16495-t26_1-p1

Subsystem: Lipids